One subsystem of blankName (saracardoso/Metabolic_Models), a genome-scale metabolic model of Homo sapiens: 55 reactions and 11 genes.

1. MAR02942, EC 6.2.1.3
   AMP + lauroyl-CoA + PPi -> ATP + CoA + lauric acid  (endoplasmic reticulum)
   Genes: ACSL4 or ACSBG1 or ACSL3 or ACSBG2 or SLC27A2 or ACSL1 or ACSL6 or ACSL5 or MEIKIN Closed in the default model.

2. MAR02943, EC 6.2.1.3
   AMP + PPi + tridecanoyl-CoA -> ATP + CoA + tridecylic acid  (endoplasmic reticulum)
   Genes: ACSL4 or ACSBG1 or ACSL3 or ACSBG2 or SLC27A2 or ACSL1 or ACSL6 or ACSL5 or MEIKIN Closed in the default model.

3. MAR02944, EC 6.2.1.3
   AMP + myristoyl-CoA + PPi -> ATP + CoA + myristic acid  (endoplasmic reticulum)
   Genes: ACSL4 or ACSBG1 or ACSL3 or ACSBG2 or SLC27A2 or ACSL1 or ACSL6 or ACSL5 or MEIKIN Closed in the default model.

4. MAR02945, EC 6.2.1.3
   5-tetradecenoyl-CoA + AMP + PPi -> ATP + CoA + physeteric acid  (endoplasmic reticulum)
   Genes: ACSL4 or ACSBG1 or ACSL3 or ACSBG2 or SLC27A2 or ACSL1 or ACSL6 or ACSL5 or MEIKIN Closed in the default model.

5. MAR02946, EC 6.2.1.3
   (9E)-tetradecenoic acid + ATP + CoA -> (9E)-tetradecenoyl-CoA + AMP + PPi  (endoplasmic reticulum)
   Genes: ACSL4 or ACSBG1 or ACSL3 or ACSBG2 or SLC27A2 or ACSL1 or ACSL6 or ACSL5 or MEIKIN Closed in the default model.

6. MAR02947, EC 6.2.1.3
   (7Z)-tetradecenoic acid + ATP + CoA -> (7Z)-tetradecenoyl-CoA + AMP + PPi  (endoplasmic reticulum)
   Genes: ACSL4 or ACSBG1 or ACSL3 or ACSBG2 or SLC27A2 or ACSL1 or ACSL6 or ACSL5 or MEIKIN Closed in the default model.

7. MAR02948, EC 6.2.1.3
   AMP + pentadecanoyl-CoA + PPi -> ATP + CoA + pentadecylic acid  (endoplasmic reticulum)
   Genes: ACSL4 or ACSBG1 or ACSL3 or ACSBG2 or SLC27A2 or ACSL1 or ACSL6 or ACSL5 or MEIKIN Closed in the default model.

8. MAR02949, EC 6.2.1.3
   AMP + palmitoyl-CoA + PPi -> ATP + CoA + palmitate  (endoplasmic reticulum)
   Genes: ACSL4 or ACSBG1 or ACSL3 or ACSBG2 or SLC27A2 or ACSL1 or ACSL6 or ACSL5 or MEIKIN
   Evidence: PMID 8584017, 10548543, 17379924, 17681178, 10548543 Closed in the default model.

9. MAR02951, EC 6.2.1.3
   7-hexadecenoyl-CoA + AMP + PPi -> 7-palmitoleic acid + ATP + CoA  (endoplasmic reticulum)
   Genes: ACSL4 or ACSBG1 or ACSL3 or ACSBG2 or SLC27A2 or ACSL1 or ACSL6 or ACSL5 or MEIKIN Closed in the default model.

10. MAR02952, EC 6.2.1.3
   AMP + palmitoleoyl-CoA + PPi -> ATP + CoA + palmitolate  (endoplasmic reticulum)
   Genes: ACSL4 or ACSBG1 or ACSL3 or ACSBG2 or SLC27A2 or ACSL1 or ACSL6 or ACSL5 or MEIKIN
   Evidence: PMID 8584017, 9784915, 10479480 Closed in the default model.

11. MAR02954, EC 6.2.1.3
   AMP + heptadecanoyl-CoA + PPi -> ATP + CoA + margaric acid  (endoplasmic reticulum)
   Genes: ACSL4 or ACSBG1 or ACSL3 or ACSBG2 or SLC27A2 or ACSL1 or ACSL6 or ACSL5 or MEIKIN Closed in the default model.

12. MAR02955, EC 6.2.1.3
   (10Z)-heptadecenoic acid + ATP + CoA -> (10Z)-heptadecenoyl-CoA + AMP + PPi  (endoplasmic reticulum)
   Genes: ACSL4 or ACSBG1 or ACSL3 or ACSBG2 or SLC27A2 or ACSL1 or ACSL6 or ACSL5 or MEIKIN Closed in the default model.

13. MAR02956, EC 6.2.1.3
   9-heptadecenoyl-CoA + AMP + PPi -> 9-heptadecylenic acid + ATP + CoA  (endoplasmic reticulum)
   Genes: ACSL4 or ACSBG1 or ACSL3 or ACSBG2 or SLC27A2 or ACSL1 or ACSL6 or ACSL5 or MEIKIN Closed in the default model.

14. MAR02957, EC 6.2.1.3
   AMP + PPi + stearoyl-CoA -> ATP + CoA + stearate  (endoplasmic reticulum)
   Genes: ACSL4 or ACSBG1 or ACOT2 or ACSL3 or ACSBG2 or SLC27A2 or ACSL1 or ACSL6 or ACOT4 or ACSL5 or MEIKIN
   Evidence: PMID 8584017 Closed in the default model.

15. MAR02959, EC 6.2.1.3
   ATP + CoA + oleate -> AMP + oleoyl-CoA + PPi  (endoplasmic reticulum)
   Genes: ACSL4 or ACSBG1 or ACSL3 or ACSBG2 or SLC27A2 or ACSL1 or ACSL6 or ACSL5 or MEIKIN
   Evidence: PMID 8584017 Closed in the default model.

16. MAR02961, EC 6.2.1.3
   (9E)-octadecenoyl-CoA + AMP + PPi -> ATP + CoA + elaidate  (endoplasmic reticulum)
   Genes: ACSL4 or ACSBG1 or ACSL3 or ACSBG2 or SLC27A2 or ACSL1 or ACSL6 or ACSL5 or MEIKIN Closed in the default model.

17. MAR02962, EC 6.2.1.3
   (13Z)-octadecenoic acid + ATP + CoA -> (13Z)-octadecenoyl-CoA + AMP + PPi  (endoplasmic reticulum)
   Genes: ACSL4 or ACSBG1 or ACSL3 or ACSBG2 or SLC27A2 or ACSL1 or ACSL6 or ACSL5 or MEIKIN Closed in the default model.

18. MAR02963, EC 6.2.1.3
   AMP + cis-vaccenoyl-CoA + PPi -> ATP + cis-vaccenic acid + CoA  (endoplasmic reticulum)
   Genes: ACSL4 or ACSBG1 or ACSL3 or ACSBG2 or SLC27A2 or ACSL1 or ACSL6 or ACSL5 or MEIKIN Closed in the default model.

19. MAR02964, EC 6.2.1.3
   (6Z,9Z)-octadecadienoic acid + ATP + CoA -> (6Z,9Z)-octadecadienoyl-CoA + AMP + PPi  (endoplasmic reticulum)
   Genes: ACSL4 or ACSBG1 or ACSL3 or ACSBG2 or SLC27A2 or ACSL1 or ACSL6 or ACSL5 or MEIKIN Closed in the default model.

20. MAR02965, EC 6.2.1.3
   AMP + nonadecanoyl-CoA + PPi -> ATP + CoA + nonadecylic acid  (endoplasmic reticulum)
   Genes: ACSL4 or ACSBG1 or ACSL3 or ACSBG2 or SLC27A2 or ACSL1 or ACSL6 or ACSL5 or MEIKIN Closed in the default model.

21. MAR02966, EC 6.2.1.3
   AMP + eicosanoyl-CoA + PPi -> ATP + CoA + eicosanoate  (endoplasmic reticulum)
   Genes: ACSL4 or ACSBG1 or ACSL3 or ACSBG2 or SLC27A2 or ACSL1 or ACSL6 or ACSL5 or MEIKIN Closed in the default model.

22. MAR02967, EC 6.2.1.3
   (11Z)-eicosenoyl-CoA + AMP + PPi -> ATP + cis-gondoic acid + CoA  (endoplasmic reticulum)
   Genes: ACSL4 or ACSBG1 or ACSL3 or ACSBG2 or SLC27A2 or ACSL1 or ACSL6 or ACSL5 or MEIKIN Closed in the default model.

23. MAR02968, EC 6.2.1.3
   (13Z)-eicosenoic acid + ATP + CoA -> (13Z)-eicosenoyl-CoA + AMP + PPi  (endoplasmic reticulum)
   Genes: ACSL4 or ACSBG1 or ACSL3 or ACSBG2 or SLC27A2 or ACSL1 or ACSL6 or ACSL5 or MEIKIN Closed in the default model.

24. MAR02969, EC 6.2.1.3
   9-eicosenoic acid + ATP + CoA -> 9-eicosenoyl-CoA + AMP + PPi  (endoplasmic reticulum)
   Genes: ACSL4 or ACSBG1 or ACSL3 or ACSBG2 or SLC27A2 or ACSL1 or ACSL6 or ACSL5 or MEIKIN Closed in the default model.

25. MAR02970, EC 6.2.1.3
   (8Z,11Z)-eicosadienoyl-CoA + AMP + PPi -> 8,11-eicosadienoic acid + ATP + CoA  (endoplasmic reticulum)
   Genes: ACSL4 or ACSBG1 or ACSL3 or ACSBG2 or SLC27A2 or ACSL1 or ACSL6 or ACSL5 or MEIKIN Closed in the default model.

26. MAR02971, EC 6.2.1.3
   (5Z,8Z,11Z)-eicosatrienoyl-CoA + AMP + PPi -> ATP + CoA + mead acid  (endoplasmic reticulum)
   Genes: ACSL4 or ACSBG1 or ACSL3 or ACSBG2 or SLC27A2 or ACSL1 or ACSL6 or ACSL5 or MEIKIN Closed in the default model.

27. MAR02972, EC 6.2.1.3
   AMP + heneicosanoyl-CoA + PPi -> ATP + CoA + henicosanoic acid  (endoplasmic reticulum)
   Genes: ACSL4 or ACSBG1 or ACSL3 or ACSBG2 or SLC27A2 or ACSL1 or ACSL6 or ACSL5 or MEIKIN Closed in the default model.

28. MAR02973, EC 6.2.1.3
   AMP + docosanoyl-CoA + PPi -> ATP + behenic acid + CoA  (endoplasmic reticulum)
   Genes: ACSL4 or ACSBG1 or ACSL3 or ACSBG2 or SLC27A2 or ACSL1 or ACSL6 or ACSL5 or MEIKIN Closed in the default model.

29. MAR02974, EC 6.2.1.3
   (13Z)-docosenoyl-CoA + AMP + PPi -> ATP + cis-erucic acid + CoA  (endoplasmic reticulum)
   Genes: ACSL4 or ACSBG1 or ACSL3 or ACSBG2 or SLC27A2 or ACSL1 or ACSL6 or ACSL5 or MEIKIN Closed in the default model.

30. MAR02975, EC 6.2.1.3
   (11Z)-docosenoyl-CoA + AMP + PPi -> ATP + cis-cetoleic acid + CoA  (endoplasmic reticulum)
   Genes: ACSL4 or ACSBG1 or ACSL3 or ACSBG2 or SLC27A2 or ACSL1 or ACSL6 or ACSL5 or MEIKIN Closed in the default model.

31. MAR02976, EC 6.2.1.3
   AMP + PPi + tricosanoyl-CoA -> ATP + CoA + tricosanoic acid  (endoplasmic reticulum)
   Genes: ACSL4 or ACSBG1 or ACSL3 or ACSBG2 or SLC27A2 or ACSL1 or ACSL6 or ACSL5 or MEIKIN Closed in the default model.

32. MAR02977, EC 6.2.1.3
   AMP + PPi + tetracosanoyl-CoA -> ATP + CoA + lignocerate  (endoplasmic reticulum)
   Genes: ACSL4 or ACSBG1 or ACSL3 or ACSBG2 or SLC27A2 or ACSL1 or ACSL6 or ACSL5 or MEIKIN Closed in the default model.

33. MAR02978, EC 6.2.1.3
   (15Z)-tetracosenoyl-CoA + AMP + PPi -> ATP + CoA + nervonic acid  (endoplasmic reticulum)
   Genes: ACSL4 or ACSBG1 or ACSL3 or ACSBG2 or SLC27A2 or ACSL1 or ACSL6 or ACSL5 or MEIKIN Closed in the default model.

34. MAR02979, EC 6.2.1.3
   AMP + hexacosanoyl-CoA + PPi -> ATP + cerotic acid + CoA  (endoplasmic reticulum)
   Genes: ACSL4 or ACSBG1 or ACSL3 or ACSBG2 or SLC27A2 or ACSL1 or ACSL6 or ACSL5 or MEIKIN Closed in the default model.

35. MAR02980, EC 6.2.1.3
   AMP + hexacosenoyl-CoA + PPi -> ATP + CoA + ximenic acid  (endoplasmic reticulum)
   Genes: ACSL4 or ACSBG1 or ACSL3 or ACSBG2 or SLC27A2 or ACSL1 or ACSL6 or ACSL5 or MEIKIN Closed in the default model.

36. MAR02981, EC 6.2.1.3
   AMP + linolenoyl-CoA + PPi -> ATP + CoA + linolenate  (endoplasmic reticulum)
   Genes: ACSL4 or ACSBG1 or ACSL3 or ACSBG2 or SLC27A2 or ACSL1 or ACSL6 or ACSL5 or MEIKIN Closed in the default model.

37. MAR02982, EC 6.2.1.3
   (6Z,9Z,12Z,15Z)-octadecatetraenoyl-CoA + AMP + PPi -> ATP + CoA + stearidonic acid  (endoplasmic reticulum)
   Genes: ACSL4 or ACSBG1 or ACSL3 or ACSBG2 or SLC27A2 or ACSL1 or ACSL6 or ACSL5 or MEIKIN Closed in the default model.

38. MAR02983, EC 6.2.1.3
   (8Z,11Z,14Z,17Z)-eicosatetraenoyl-CoA + AMP + PPi -> ATP + CoA + omega-3-arachidonic acid  (endoplasmic reticulum)
   Genes: ACSL4 or ACSBG1 or ACSL3 or ACSBG2 or SLC27A2 or ACSL1 or ACSL6 or ACSL5 or MEIKIN Closed in the default model.

39. MAR02984, EC 6.2.1.3
   (5Z,8Z,11Z,14Z,17Z)-eicosapentaenoyl-CoA + AMP + PPi -> ATP + CoA + EPA  (endoplasmic reticulum)
   Genes: ACSL4 or ACSBG1 or ACSL3 or ACSBG2 or SLC27A2 or ACSL1 or ACSL6 or ACSL5 or MEIKIN
   Evidence: PMID 10479480, 9784915, 10479480, 9784915 Closed in the default model.

40. MAR02985, EC 6.2.1.3
   (7Z,10Z,13Z,16Z,19Z)-docosapentaenoyl-CoA + AMP + PPi -> ATP + CoA + DPA  (endoplasmic reticulum)
   Genes: ACSL4 or ACSBG1 or ACSL3 or ACSBG2 or SLC27A2 or ACSL1 or ACSL6 or ACSL5 or MEIKIN Closed in the default model.

41. MAR02986, EC 6.2.1.3
   (9Z,12Z,15Z,18Z,21Z)-TPA + ATP + CoA -> (9Z,12Z,15Z,18Z,21Z)-tetracosapentaenoyl-CoA + AMP + PPi  (endoplasmic reticulum)
   Genes: ACSL4 or ACSBG1 or ACSL3 or ACSBG2 or SLC27A2 or ACSL1 or ACSL6 or ACSL5 or MEIKIN Closed in the default model.

42. MAR02987, EC 6.2.1.3
   (6Z,9Z,12Z,15Z,18Z,21Z)-THA + ATP + CoA -> (6Z,9Z,12Z,15Z,18Z,21Z)-tetracosahexaenoyl-CoA + AMP + PPi  (endoplasmic reticulum)
   Genes: ACSL4 or ACSBG1 or ACSL3 or ACSBG2 or SLC27A2 or ACSL1 or ACSL6 or ACSL5 or MEIKIN
   Evidence: PMID 9784915, 9784915 Closed in the default model.

43. MAR02988, EC 6.2.1.3
   (4Z,7Z,10Z,13Z,16Z,19Z)-docosahexaenoyl-CoA + AMP + PPi -> ATP + CoA + DHA  (endoplasmic reticulum)
   Genes: ACSL4 or ACSBG1 or ACSL3 or ACSBG2 or SLC27A2 or ACSL1 or ACSL6 or ACSL5 or MEIKIN Closed in the default model.

44. MAR02989, EC 6.2.1.3
   (11Z,14Z,17Z)-eicosatrienoic acid + ATP + CoA -> (11Z,14Z,17Z)-eicosatrienoyl-CoA + AMP + PPi  (endoplasmic reticulum)
   Genes: ACSL4 or ACSBG1 or ACSL3 or ACSBG2 or SLC27A2 or ACSL1 or ACSL6 or ACSL5 or MEIKIN Closed in the default model.

45. MAR02990, EC 6.2.1.3
   13,16,19-docosatrienoic acid + ATP + CoA -> 13,16,19-docosatrienoyl-CoA + AMP + PPi  (endoplasmic reticulum)
   Genes: ACSL4 or ACSBG1 or ACSL3 or ACSBG2 or SLC27A2 or ACSL1 or ACSL6 or ACSL5 or MEIKIN Closed in the default model.

46. MAR02991, EC 6.2.1.3
   AMP + linoleoyl-CoA + PPi <-> ATP + CoA + linoleate  (endoplasmic reticulum)
   Genes: ACSL4 or ACSBG1 or ACSL3 or ACSBG2 or SLC27A2 or ACSL1 or ACSL6 or ACSL5 or MEIKIN
   Evidence: PMID 8584017

47. MAR02992, EC 6.2.1.3
   AMP + gamma-linolenoyl-CoA + PPi -> ATP + CoA + gamma-linolenate  (endoplasmic reticulum)
   Genes: ACSL4 or ACSBG1 or ACSL3 or ACSBG2 or SLC27A2 or ACSL1 or ACSL6 or ACSL5 or MEIKIN
   Evidence: PMID 8584017 Closed in the default model.

48. MAR02994, EC 6.2.1.3
   AMP + dihomo-gamma-linolenoyl-CoA + PPi <-> ATP + CoA + dihomo-gamma-linolenate  (endoplasmic reticulum)
   Genes: ACSL4 or ACSBG1 or ACSL3 or ACSBG2 or SLC27A2 or ACSL1 or ACSL6 or ACSL5 or MEIKIN

49. MAR02996, EC 6.2.1.3
   AMP + arachidonyl-CoA + PPi -> arachidonate + ATP + CoA  (endoplasmic reticulum)
   Genes: ACSL4 or ACSBG1 or ACSL3 or ACSBG2 or SLC27A2 or ACSL1 or ACSL6 or ACSL5 or MEIKIN
   Evidence: PMID 8584017, 12525535, 11889465 Closed in the default model.

50. MAR02998, EC 6.2.1.3
   (7Z,10Z,13Z,16Z)-docosatetraenoyl-CoA + AMP + PPi -> adrenic acid + ATP + CoA  (endoplasmic reticulum)
   Genes: ACSL4 or ACSBG1 or ACSL3 or ACSBG2 or SLC27A2 or ACSL1 or ACSL6 or ACSL5 or MEIKIN Closed in the default model.

51. MAR02999, EC 6.2.1.3
   (9Z,12Z,15Z,18Z)-TTA + ATP + CoA -> (9Z,12Z,15Z,18Z)-tetracosatetraenoyl-CoA + AMP + PPi  (endoplasmic reticulum)
   Genes: ACSL4 or ACSBG1 or ACSL3 or ACSBG2 or SLC27A2 or ACSL1 or ACSL6 or ACSL5 or MEIKIN Closed in the default model.

52. MAR03000, EC 6.2.1.3
   (6Z,9Z,12Z,15Z,18Z)-TPA + ATP + CoA -> (6Z,9Z,12Z,15Z,18Z)-tetracosapentaenoyl-CoA + AMP + PPi  (endoplasmic reticulum)
   Genes: ACSL4 or ACSBG1 or ACSL3 or ACSBG2 or SLC27A2 or ACSL1 or ACSL6 or ACSL5 or MEIKIN
   Evidence: PMID 10479480, 9784915, 10479480, 9784915 Closed in the default model.

53. MAR03001, EC 6.2.1.3
   (4Z,7Z,10Z,13Z,16Z)-DPA + ATP + CoA -> (4Z,7Z,10Z,13Z,16Z)-docosapentaenoyl-CoA + AMP + PPi  (endoplasmic reticulum)
   Genes: ACSL4 or ACSBG1 or ACSL3 or ACSBG2 or SLC27A2 or ACSL1 or ACSL6 or ACSL5 or MEIKIN Closed in the default model.

54. MAR03002, EC 6.2.1.3
   (11Z,14Z)-eicosadienoic acid + ATP + CoA -> (11Z,14Z)-eicosadienoyl-CoA + AMP + PPi  (endoplasmic reticulum)
   Genes: ACSL4 or ACSBG1 or ACSL3 or ACSBG2 or SLC27A2 or ACSL1 or ACSL6 or ACSL5 or MEIKIN Closed in the default model.

55. MAR03003, EC 6.2.1.3
   (13Z,16Z)-docosadienoic acid + ATP + CoA -> (13Z,16Z)-docosadienoyl-CoA + AMP + PPi  (endoplasmic reticulum)
   Genes: ACSL4 or ACSBG1 or ACSL3 or ACSBG2 or SLC27A2 or ACSL1 or ACSL6 or ACSL5 or MEIKIN Closed in the default model.

Genes: ACSL4, ACSBG1, ACSL3, ACSBG2, SLC27A2, ACSL1, ACSL6, ACSL5, MEIKIN, ACOT2, ACOT4

Subsystem: Fatty acid activation (endoplasmic reticular)